One subsystem of 28189.7 (emmamglass/Bacterial_Pathogens_GENRE_Database), a genome-scale metabolic model of Capnocytophaga cynodegmi: 21 reactions and 16 genes.
The model file names no subsystems; reactions are grouped by the subsystem or pathway that their identifiers have in BiGG, VMH, KEGG or MetaCyc, so a group may be only a fragment of its pathway.
Identifiers like ccyn:CGC48_00150 are KEGG genes, often of other species, which seem to stand in for this genome's matching genes.

1. Tyrosine Transaminase, EC 2.6.1.1, 2.6.1.5, 2.6.1.57
   L-Tyrosine + 2-Oxoglutarate ⇌ p-hydroxyphenylpyruvate + L-Glutamate  (cytosol)
   Genes: ccyn:CGC48_00150 or ccyn:CGC48_09375

2. Menf, EC 5.4.4.2, 5.4.99.6
   Chorismate ⇌ Isochorismate  (cytosol)
   Genes: ccyn:CGC48_11270

3. Sephchc Synthase, EC 2.2.1.9
   2-Oxoglutarate + H+ + Isochorismate → CO2 + 2-Succinyl-5-enolpyruvyl-6-hydroxy-3-cyclohexene-1-carboxylate  (cytosol)
   Genes: ccyn:CGC48_09960

4. 5-Enolpyruvoyl-6-Hydroxy-2-Succinylcyclohex-3-Ene-1-Carboxylate Pyruvate-Lyase [(1R,6R)-6-Hydroxy-2-Succinylcyclohexa-2,4-Diene-1-Carboxylate-Forming], EC 4.2.99.20
   2-Succinyl-5-enolpyruvyl-6-hydroxy-3-cyclohexene-1-carboxylate → Pyruvate + SHCHC  (cytosol)
   Genes: cnr:EB819_00275 or oih:OB2324

5. (1R,6R)-6-hydroxy-2-succinylcyclohexa-2,4-diene-1-carboxylate hydrolyase (2-succinylbenzoate-forming), EC 4.2.1.113
   SHCHC → H2O + Succinylbenzoate  (cytosol)
   Genes: ccm:Ccan_10390

6. O-Succinylbenzoate:CoA ligase (AMP-forming), EC 6.2.1.26
   Succinylbenzoate + ATP + CoA → Succinylbenzoyl-CoA + PPi + AMP + H+  (cytosol)
   Genes: ccyn:CGC48_00655

7. Naphthoate Synthase, EC 4.1.3.36
   H+ + Succinylbenzoyl-CoA ⇌ 1,4-Dihydroxy-2-naphthoyl-CoA + H2O  (cytosol)
   Genes: ccyn:CGC48_04615

8. 1,4-dihydroxy-2-naphthoyl-CoA hydrolase, EC 3.1.2.28
   H2O + 1,4-Dihydroxy-2-naphthoyl-CoA → 1-4-Dihydroxy-2-naphthoate + CoA + H+  (cytosol)
   Genes: ccyn:CGC48_11275

9. rxn04673, EC 2.5.1.-
   Phytyl diphosphate + 1-4-Dihydroxy-2-naphthoate → Demethylphylloquinone + CO2 + PPi + 2 H+  (cytosol)
   Genes: ccyn:CGC48_07490

10. rxn04674, EC 2.1.1.163
   Demethylphylloquinone + S-Adenosyl-L-methionine → Vitamin K1 + S-Adenosyl-homocysteine + H+  (cytosol)
   Genes: ccyn:CGC48_08865 or fmr:Fuma_01450

11. R08774, EC 2.1.1.201
   2-Polyprenyl-6-methoxy-1,4-benzoquinone + S-Adenosyl-L-methionine ⇌ 2-Polyprenyl-3-methyl-6-methoxy-1,4-benzoquinone + S-Adenosyl-homocysteine + H+  (cytosol)
   Genes: ccyn:CGC48_08865 or fmr:Fuma_01450

12. S-Adenosyl-L-Methione:Demethylmenaquinone Methyltransferase, EC 2.1.1.163
   2dmmq7 + S-Adenosyl-L-methionine ⇌ S-Adenosyl-homocysteine + H+ + mql7  (cytosol)
   Genes: ccyn:CGC48_08865 or fmr:Fuma_01450

13. S-adenosyl-L-methione:demethylmenaquinol methyltransferase, EC 2.1.1.163
   Demethylmenaquinol + S-Adenosyl-L-methionine ⇌ S-Adenosyl-homocysteine + H+ + Menaquinol  (cytosol)
   Genes: ccyn:CGC48_08865 or fmr:Fuma_01450

14. R05614, EC 2.1.1.64
   2-Octaprenyl-3-methyl-5-hydroxy-6-methoxy-1,4-benzoquinone + S-Adenosyl-L-methionine ⇌ Ubiquinone-8 + S-Adenosyl-homocysteine + 3 H+  (cytosol)
   Genes: lie:LIF_A0072

15. S-Adenosyl-L-Methionine:3-(All-Trans-Octaprenyl)Benzene-1,2-Diol 2-O-Methyltransferase, EC 2.1.1.222
   2-Octaprenyl-6-hydroxyphenol + S-Adenosyl-L-methionine ⇌ 2-Octaprenyl-6-methoxyphenol + S-Adenosyl-homocysteine + H+  (cytosol)
   Genes: lie:LIF_A0072

16. S-Adenosyl-L-Methionine:3-Polyprenylcatechol 1-O-Methyltransferase;, EC 2.1.1.-, 2.1.1.222
   3-Polyprenylcatechol + S-Adenosyl-L-methionine ⇌ 2-Polyprenyl-6-methoxyphenol + S-Adenosyl-homocysteine + H+  (cytosol)
   Genes: lie:LIF_A0072

17. R08781, EC 2.1.1.114, 2.1.1.64
   2-Polyprenyl-3-methyl-5-hydroxy-6-methoxy-1,4-benzoquinone + S-Adenosyl-L-methionine ⇌ S-Adenosyl-homocysteine + Q  (cytosol)
   Genes: lie:LIF_A0072

18. rxn03397_c, EC 2.1.1.201
   2-Octaprenyl-6-methoxy-1,4-benzoquinone + S-Adenosyl-L-methionine → 2-Octaprenyl-3-methyl-6-methoxy-1,4-benzoquinone + S-Adenosyl-homocysteine + H+  (cytosol)
   Genes: ccyn:CGC48_08865 or fmr:Fuma_01450

19. 4-Hydroxybenzoyl-CoA hydrolase, EC 3.1.2.23
   4-Hydroxybenzoyl-CoA + H2O → CoA + H+ + 4-Hydroxybenzoate  (cytosol)
   Genes: cmai:BFX80_09195

20. All-Trans-Octaprenyl-Diphosphate:4-Hydroxybenzoate 3-Octaprenyltransferase, EC 2.5.1.-, 2.5.1.39
   4-Hydroxybenzoate + Farnesylfarnesylgeraniol → 3-Octaprenyl-4-hydroxybenzoate + PPi + H+  (cytosol)
   Genes: ccyn:CGC48_05235

21. Polyisopentenylpyrolinate:4-hydroxybenzoate nonaprenyltransferase, EC 2.5.1.-, 2.5.1.39
   Polyprenyl diphosphate + 4-Hydroxybenzoate ⇌ 4-Hydroxy-3-polyprenylbenzoate + PPi + H+  (cytosol)
   Genes: ccyn:CGC48_05235

Genes: ccyn:CGC48_00150, ccyn:CGC48_09375, ccyn:CGC48_11270, ccyn:CGC48_08865, fmr:Fuma_01450, ccyn:CGC48_05235, cmai:BFX80_09195, ccyn:CGC48_00655, ccm:Ccan_10390, ccyn:CGC48_04615, cnr:EB819_00275, oih:OB2324, ccyn:CGC48_11275, lie:LIF_A0072, ccyn:CGC48_07490, ccyn:CGC48_09960

Subsystem: Ubiquinone and other terpenoid-quinone biosynthesis